One subsystem of HS (PaulineGHG/aucomana), a genome-scale metabolic model of an organism or community that the file does not name: 3 reactions and 1 gene.

reaction | equation | compartment | EC | gene rule | PMID
Pyruvate carboxy-lyase | pyruvate + H+ => acetaldehyde + CO2 | cytosol | - | CP000802_1_0972 | -
pyruvate decarboxylase (acetoin-forming) | pyruvate + acetaldehyde + H+ => acetoin + CO2 | cytosol | - | CP000802_1_0972 | -
Acetaldehyde condensation | 2 acetaldehyde => acetoin | cytosol | - | CP000802_1_0972 | -

Subsystem: pyruvate fermentation to acetoin III